One subsystem of model_Lplantarum_diamond_fast_sampler (BioSystemsUM/merlinv4_paper), a genome-scale metabolic model of Lactiplantibacillus plantarum WCFS1: 11 reactions and 25 genes.

- N-Acetyl-L-glutamate + ATP <-> ADP + N-Acetyl-L-glutamate 5-phosphate in the inside. ATP + N-Acetyl-L-glutamate <=> ADP + N-Acetyl-L-glutamate 5-phosphate (EC 2.7.2.8), encoded by lp_0530.
- NADP+ + Orthophosphate + N-Acetyl-L-glutamate 5-semialdehyde <-> H+ + NADPH + N-Acetyl-L-glutamate 5-phosphate in the inside. N-Acetyl-L-glutamate 5-semialdehyde + Orthophosphate + NADP+ <=> N-Acetyl-L-glutamate 5-phosphate + NADPH + H+ (EC 1.2.1.38), encoded by lp_0487 or lp_0528.
- Carbamoyl phosphate + L-Ornithine <-> L-Citrulline + Orthophosphate in the inside. Carbamoyl phosphate + L-Ornithine <=> Orthophosphate + L-Citrulline (EC 2.1.3.3), encoded by lp_0532.
- L-Aspartate + ATP + L-Citrulline <-> Diphosphate + AMP + N-(L-Arginino)succinate in the inside. ATP + L-Citrulline + L-Aspartate <=> AMP + Diphosphate + N-(L-Arginino)succinate (EC 6.3.4.5), encoded by lp_0775.
- N-(L-Arginino)succinate <-> L-Arginine + Fumarate in the inside. N-(L-Arginino)succinate <=> Fumarate + L-Arginine (EC 4.3.2.1), encoded by lp_0776.
- 2 L-Arginine + 4 Oxygen + 3 H+ + 3 NADPH <-> 4 H2O + 2 Nitric oxide + 3 NADP+ + 2 L-Citrulline in the inside. 2 L-Arginine + 4 Oxygen + 3 NADPH + 3 H+ <=> 2 Nitric oxide + 2 L-Citrulline + 3 NADP+ + 4 H2O (EC 1.14.13.39), encoded by lp_1528.
- L-Glutamate + H2O + NADP+ <-> H+ + Ammonia + NADPH + 2-Oxoglutarate in the inside. L-Glutamate + NADP+ + H2O <=> 2-Oxoglutarate + Ammonia + NADPH + H+ (EC 1.4.1.4, 1.4.1.3, 1.4.1.13), encoded by lp_1169.
- L-Aspartate + 2-Oxoglutarate <-> L-Glutamate + Oxaloacetate in the inside. L-Aspartate + 2-Oxoglutarate <=> Oxaloacetate + L-Glutamate (EC 2.6.1.1), encoded by lp_1280.
- H2O + L-Glutamine <-> L-Glutamate + Ammonia in the inside. L-Glutamine + H2O <=> L-Glutamate + Ammonia (EC 4.3.3.6, 6.3.5.13, 1.4.1.14, 1.4.1.13, 3.5.1.2, 4.3.2.10, 6.3.4.2, 1.4.7.1, 3.5.1.38, 6.3.5.2, 6.3.5.5, 6.3.5.4), encoded by lp_2554 or lp_0980 or lp_2700 or lp_1783 or lp_0527 or lp_0526 or lp_2557 or lp_2380 or lp_1784 or lp_2725 or lp_2701 or lp_0481 or lp_2557 or lp_0914 or lp_3085.
- N-Acetylornithine + 2-Oxoglutarate <-> L-Glutamate + N-Acetyl-L-glutamate 5-semialdehyde in the inside. N-Acetylornithine + 2-Oxoglutarate <=> N-Acetyl-L-glutamate 5-semialdehyde + L-Glutamate (EC 2.6.1.11), encoded by lp_0531.
- L-Glutamate + Ammonia + ATP <-> ADP + Orthophosphate + L-Glutamine in the inside. ATP + L-Glutamate + Ammonia <=> ADP + Orthophosphate + L-Glutamine (EC 6.3.1.2), encoded by lp_1581.

Genes: lp_0775, lp_1528, lp_0530, lp_0776, lp_1169, lp_0487, lp_0528, lp_0532, lp_1280, lp_2554, lp_0980, lp_2700, lp_1783, lp_0527, lp_0526, lp_2557, lp_2380, lp_1784, lp_2725, lp_2701, lp_0481, lp_0914, lp_3085, lp_0531, lp_1581

Subsystem: Arginine biosynthesis